1702221.0 (lanl/friendlyNets): Amino sugar and nucleotide sugar metabolism
Organism: Faecalibaculum rodentium
14 reactions and 14 genes.
The model file names no subsystems; reactions are grouped by the subsystem or pathway that their identifiers have in BiGG, VMH, KEGG or MetaCyc, so a group may be only a fragment of its pathway.

- Neu5Ac <=> N-Acetyl-D-mannosamine + Pyruvate in the cytosol. N-Acetylneuraminate pyruvate-lyase (N-acetyl-D-mannosamine-forming) (EC 2.7.1.59, 4.1.3.3, 4.2.1.66), encoded by aalo17_RS03340 [WP_067555592.1].
- ATP + N-Acetyl-D-mannosamine => N-Acetylmannosamine 6-phosphate + ADP + H+ in the cytosol. ATP:N-acyl-D-mannosamine 6-phosphotransferase (EC 2.7.1.60), encoded by aalo17_RS03325 [WP_067555586.1].
- N-Acetyl-D-glucosamine 6-phosphate <=> N-Acetylmannosamine 6-phosphate in the cytosol. N-Acetyl-D-glucosamine 6-phosphate 2-epimerase (EC 5.1.3.9), encoded by aalo17_RS00455 [WP_203225846.1] or aalo17_RS09740 [WP_067558819.1].
- MurNAc 6-phosphate + H2O <=> D-Lactate + H+ + N-Acetyl-D-glucosamine 6-phosphate in the cytosol. N-acetylmuramate 6-phosphate hydro-lyase (N-acetyl-D-glucosamine 6-phosphate forming) (EC 4.2.1.126), encoded by murQ [WP_158507796.1].
- N-Acetyl-D-glucosamine 6-phosphate + H2O <=> Acetate + D-Glucosamine phosphate in the cytosol. N-Acetyl-D-glucosamine-6-phosphate amidohydrolase (EC 3.5.1.25), encoded by nagA [WP_067557487.1].
- H2O + D-Glucosamine phosphate => NH3 + D-fructose-6-phosphate in the cytosol. D-glucosamine-6-phosphate aminohydrolase (ketol isomerizing) (EC 3.5.99.6), encoded by aalo17_RS00260 [WP_067554014.1] or nagB [WP_067557808.1].
- D-Glucosamine1-phosphate <=> D-Glucosamine phosphate in the cytosol. D-Glucosamine 1-phosphate 1,6-phosphomutase (EC 5.4.2.10), encoded by glmM [WP_067555867.1].
- NADP + UDP-MurNAc <=> UDP-N-acetylglucosamine enolpyruvate + NADPH + H+ in the cytosol. UDP-N-acetylmuramate:NADP+ oxidoreductase (EC 1.1.1.158, 1.3.1.98), encoded by murB [WP_158507798.1] or murB [WP_067557797.1].
- Chitobiose + H2O => 2 N-Acetyl-D-glucosamine in the cytosol. chitobiose N-acetylglucosaminohydrolase (EC 3.2.1.52), encoded by aalo17_RS11215 [WP_067559596.1].
- D-Glucosamine1-phosphate + Acetyl-CoA => N-Acetyl-D-glucosamine1-phosphate + CoA + H+ in the cytosol. Acetyl-CoA:D-glucosamine-1-phosphate N-acetyltransferase (EC 2.3.1.157), encoded by (aalo17_RS12175 [WP_067559933.1] or WP_067560205.1) and aalo17_RS12175 [WP_067559933.1].
- UTP + N-Acetyl-D-glucosamine1-phosphate => PPi + UDP-N-acetylglucosamine in the cytosol. UTP:N-acetyl-alpha-D-glucosamine-1-phosphate uridylyltransferase (EC 2.7.7.23), encoded by (aalo17_RS12175 [WP_067559933.1] or WP_067560205.1) and aalo17_RS12175 [WP_067559933.1].
- UDP-N-acetylglucosamine + Phosphoenolpyruvate => Phosphate + UDP-N-acetylglucosamine enolpyruvate in the cytosol. Phosphoenolpyruvate:UDP-N-acetyl-D-glucosamine 1-carboxyvinyl-transferase (EC 2.5.1.7), encoded by aalo17_RS03770 [WP_067555785.1].
- UDP-N-acetylglucosamine => UDP-N-acetyl-D-galactosamine in the cytosol. UDP-N-acetyl-D-glucosamine 4-epimerase (EC 5.1.3.2, 5.1.3.7), no gene assigned.
- UDP-N-acetylglucosamine => UDP-N-acetyl-D-mannosamine in the cytosol. UDP-N-acetyl-D-glucosamine 2-epimerase (EC 5.1.3.14), no gene assigned.

Genes: aalo17_RS03340, nagA, murQ, aalo17_RS03325, aalo17_RS00260, nagB, aalo17_RS00455, aalo17_RS09740, murB, aalo17_RS03770, aalo17_RS11215, aalo17_RS12175, WP_067560205.1, glmM